Transport, Inner Membrane in an organism or community that the file does not name
Subsystem of bin22.fa_assembly.RAST.mdl (vicru93/Community-scale-metabolic-modelling-in-AD), a genome-scale metabolic model of an organism or community that the file does not name. It holds 13 reactions and 44 genes.
The model file names no subsystems; reactions are grouped by the subsystem or pathway that their identifiers have in BiGG, VMH, KEGG or MetaCyc, so a group may be only a fragment of its pathway.

- H2O [cytosol] + ATP [cytosol] + Galactose [extracellular space] -> ADP [cytosol] + Phosphate [cytosol] + H+ [cytosol] + Galactose [cytosol]. D-galactose transport via ABC system, encoded by bin22.fa_assembly.RAST.CDS.710 and bin22.fa_assembly.RAST.CDS.710_mRNA and bin22.fa_assembly.RAST.CDS.709 and bin22.fa_assembly.RAST.CDS.709_mRNA. Rhea 30012; MetaNetX MNXR100023.
- H2O [cytosol] + ATP [cytosol] + Xylose [extracellular space] -> ADP [cytosol] + Phosphate [cytosol] + H+ [cytosol] + Xylose [cytosol]. D-xylose transport via ABC system, encoded by bin22.fa_assembly.RAST.CDS.188 and bin22.fa_assembly.RAST.CDS.188_mRNA. MetaNetX MNXR142132.
- H2O [cytosol] + ATP [cytosol] + D-Methionine [extracellular space] -> ADP [cytosol] + Phosphate [cytosol] + H+ [cytosol] + D-Methionine [cytosol]. D-methionine transport via ABC system (EC 7.4.2.j), encoded by bin22.fa_assembly.RAST.CDS.699 and bin22.fa_assembly.RAST.CDS.700 and bin22.fa_assembly.RAST.CDS.699_mRNA and bin22.fa_assembly.RAST.CDS.700_mRNA. MetaNetX MNXR101472.
- H2O [cytosol] + ATP [cytosol] + L-Arabinose [extracellular space] -> ADP [cytosol] + Phosphate [cytosol] + H+ [cytosol] + L-Arabinose [cytosol]. L-arabinose transport via ABC system, encoded by bin22.fa_assembly.RAST.CDS.99_mRNA and bin22.fa_assembly.RAST.CDS.99 and bin22.fa_assembly.RAST.CDS.98 and bin22.fa_assembly.RAST.CDS.1188_mRNA and bin22.fa_assembly.RAST.CDS.97 and bin22.fa_assembly.RAST.CDS.97_mRNA and bin22.fa_assembly.RAST.CDS.98_mRNA and bin22.fa_assembly.RAST.CDS.1188. MetaNetX MNXR126447.
- H2O [cytosol] + ATP [cytosol] + Amylotriose [extracellular space] -> ADP [cytosol] + Phosphate [cytosol] + H+ [cytosol] + Amylotriose [cytosol]. ATP phosphohydrolase (disaccharide-importing) (EC 3.6.3.18), encoded by bin22.fa_assembly.RAST.CDS.2126 and bin22.fa_assembly.RAST.CDS.2126_mRNA. MetaNetX MNXR138570, MNXR142139.
- H2O [cytosol] + ATP [cytosol] + Maltose [extracellular space] -> ADP [cytosol] + Phosphate [cytosol] + H+ [cytosol] + Maltose [cytosol]. Maltose-ABC transport (EC 3.6.3.19, 3.6.3.18), encoded by (bin22.fa_assembly.RAST.CDS.2126 and bin22.fa_assembly.RAST.CDS.2126_mRNA) or (bin22.fa_assembly.RAST.CDS.1706_mRNA and bin22.fa_assembly.RAST.CDS.1706 and bin22.fa_assembly.RAST.CDS.1707 and bin22.fa_assembly.RAST.CDS.1707_mRNA) or (bin22.fa_assembly.RAST.CDS.79_mRNA and bin22.fa_assembly.RAST.CDS.1505_mRNA and bin22.fa_assembly.RAST.CDS.79 and bin22.fa_assembly.RAST.CDS.1705_mRNA and bin22.fa_assembly.RAST.CDS.1505 and bin22.fa_assembly.RAST.CDS.1705).
- H2O [cytosol] + ATP [cytosol] + D-Ribose [extracellular space] -> ADP [cytosol] + Phosphate [cytosol] + H+ [cytosol] + D-Ribose [cytosol]. monosaccharide-transporting ATPase (EC 3.6.3.17), encoded by bin22.fa_assembly.RAST.CDS.1375_mRNA and bin22.fa_assembly.RAST.CDS.1375. MetaNetX MNXR104034.
- H2O [cytosol] + ATP [cytosol] + Thiamin [extracellular space] -> ADP [cytosol] + Phosphate [cytosol] + H+ [cytosol] + Thiamin [cytosol]. thiamine transport via ABC system (EC 7.6.2.p), encoded by bin22.fa_assembly.RAST.CDS.1483 and bin22.fa_assembly.RAST.CDS.1483_mRNA. MetaNetX MNXR104827, MNXR138862.
- H2O [cytosol] + ATP [cytosol] + Calomide [extracellular space] -> ADP [cytosol] + Phosphate [cytosol] + H+ [cytosol] + Calomide [cytosol]. Adenosylcobalamin transport via ABC system (periplasm) (EC 3.6.3.33), encoded by bin22.fa_assembly.RAST.CDS.2282. MetaNetX MNXR138018.
- H2O [cytosol] + ATP [cytosol] + Ala-Ala [extracellular space] -> ADP [cytosol] + Phosphate [cytosol] + H+ [cytosol] + Ala-Ala [cytosol]. D-alanyl-D-alanine (DalaDala) transport via ABC system (periplasm) (EC 3.6.3.23), encoded by bin22.fa_assembly.RAST.CDS.1298_mRNA and bin22.fa_assembly.RAST.CDS.617 and bin22.fa_assembly.RAST.CDS.2225_mRNA and bin22.fa_assembly.RAST.CDS.2225 and bin22.fa_assembly.RAST.CDS.2217 and bin22.fa_assembly.RAST.CDS.2216 and bin22.fa_assembly.RAST.CDS.238 and bin22.fa_assembly.RAST.CDS.1298 and bin22.fa_assembly.RAST.CDS.617_mRNA. MetaNetX MNXR95677.
- Acetate [extracellular space] + H+ [extracellular space] <-> Acetate [cytosol] + H+ [cytosol]. acetate reversible transport via proton symport (EC 2.A.1.13.-), no gene assigned. MetaNetX MNXR95429.
- H2 [cytosol] <-> H2 [extracellular space]. hydrogen transport via diffusion (extracellular to periplasm), no gene assigned. MetaNetX MNXR100495.
- L-Tryptophan [extracellular space] + H+ [extracellular space] -> L-Tryptophan [cytosol] + H+ [cytosol]. L-tryptophan transport in via proton symport (EC 2.A.3.1.-), no gene assigned. MetaNetX MNXR104950.